One subsystem of blankName (QuantitativeBiology/ai-hackathon-humangem), a genome-scale metabolic model of Homo sapiens: 11 reactions and 8 genes.

- NAD+ + pregnenolone => H+ + NADH + pregn-5-ene-3,20-dione in the cytosol. Pregnenolone:NAD+ 3-oxidoreductase (EC 1.1.1.145), encoded by HSD3B1 or HSD3B2. PMID 2243100, 2770297, 1944309, 12832414.
- pregn-5-ene-3,20-dione => progesterone in the cytosol. MAR01980 (EC 5.3.3.1), encoded by HSD3B1 or HSD3B2. PMID 2243100, 2770297, 1944309, 12832414.
- H+ + NADPH + O2 + progesterone => 17alpha-hydroxyprogesterone + H2O + NADP+ in the cytosol. MAR01981 (EC 1.14.99.9), encoded by CYP17A1. PMID 10406467.
- 17alpha-hydroxyprogesterone + NADPH + O2 => 4-androstene-3,17-dione + acetate + H2O + NADP+ in the cytosol. MAR01985 (EC 1.14.99.-), encoded by CYP17A1 or BCO2. PMID 7578007, 10049998, 10049998, 7578007.
- 17alpha-hydroxyprogesterone + H+ + NADPH + O2 => 11-deoxycortisol + H2O + NADP+ in the cytosol. MAR01988 (EC 1.14.99.10), encoded by CYP21A2. PMID 3487786, 3038528.
- 17alpha-hydroxyprogesterone + NADPH + O2 <=> 4-androstene-3,17-dione + acetate + H2O + NADP+ in the endoplasmic reticulum. MAR01987 (EC 1.14.99.-), encoded by CYP17A1 or BCO2. PMID 7578007, 10049998, 10049998, 7578007.
- 11-deoxycortisol + H+ + NADPH + O2 => cortisol + H2O + NADP+ in the mitochondria. steroid,reduced ferredoxin:oxygen oxidoreductase (11-hydroxylating) (EC 1.14.15.4), encoded by CYP11B1 or CYP11B2. PMID 2592361, 1741400, 9536209.
- cortisol + H+ + 2 NADPH + O2 => 11beta-hydroxyandrost-4-ene-3,17-dione + acetate + 2 H2O + 2 NADP+ in the mitochondria. MAR02000 (EC 1.14.15.4, 1.14.99.-), encoded by CYP17A1 or CYP11B1 or CYP11B2 or BCO2. PMID 10049998.
- cortisol + NADP+ => cortisone + H+ + NADPH in the cytosol. Cortisol:NADP+ 11-oxidoreductase (EC 1.1.1.146), encoded by HSD11B1. PMID 1885595.
- cortisol + H+ + 2 NADPH + O2 => 11beta-hydroxyandrost-4-ene-3,17-dione + acetate + 2 H2O + 2 NADP+ in the cytosol. MAR01999 (EC 1.14.15.4, 1.14.99.9), encoded by CYP17A1 or CYP11B1 or CYP11B2 or BCO2. PMID 10049998.
- cortisol + H+ + 2 NADPH + O2 => 11beta-hydroxyandrost-4-ene-3,17-dione + acetate + 2 H2O + 2 NADP+ in the endoplasmic reticulum. MAR02001 (EC 1.14.15.4, 1.14.99.-), encoded by CYP17A1 or CYP11B1 or CYP11B2 or BCO2. PMID 10049998.

Subsystem: Glucocorticoid biosynthesis